One subsystem of Result_Arabidopsis_CoreModel (ankueken/SCC), a genome-scale metabolic model of Arabidopsis thaliana: 4 reactions and 66 genes.

reaction | equation | compartment | EC | gene rule | PMID
NADH dehydrogenase (Q) | 5 H+, proton [mitochondrion] + NADH [mitochondrion] + Ubiquinone [mitochondrion] => NAD+ [mitochondrion] + Ubiquinol [mitochondrion] + 4 H+, proton [compartment i] | several | 1.6.5.3 | (ATMG01275 or ATMG01120 or ATMG00516) and (ATMG00285 or ATMG01320) and ATMG00990 and (nad4 [ATMG00580] or nad4L [ATMG00650]) and (ATMG00513 or ATMG00665 or ATMG00060) and nad6 [ATMG00270] and nad7 [ATMG00510] and ATMG00070 and EMB1467 [AT5G37510] and AT5G11770 (AT1G79010 or AT1G16700) and CI51 [AT5G08530] and AT4G02580 | -
ATP synthase | ADP [mitochondrion] + Orthophosphate [mitochondrion] + 4 H+, proton [compartment i] <=> 3 H+, proton [mitochondrion] + H2O, water [mitochondrion] + ATP [mitochondrion] | several | 3.6.3.14 | 3*(atp1 [ATMG01190]) and 3*(AT5G08670 or AT5G08690 or AT5G08680) and ATP3 [AT2G33040] and (ATP5 [AT5G13450] or AT5G47030) and AT1G51650 and (ATMG00410 or ATMG01170) and 2*(ATMG00640 or ATMG00480) and 12*(ATMG01080 or AT2G07671) and ATPQ [AT3G52300] | -
Cytc reductase | 2 H+, proton [mitochondrion] + Ubiquinol [mitochondrion] + 2 Oxidized cytochrome c [mitochondrion] => Ubiquinone [mitochondrion] + 4 H+, proton [compartment i] + 2 Reduced cytochrome c [mitochondrion] | several | 1.10.2.2 | (AT1G51980 or MPPalpha [AT3G16480]) and MPPBETA [AT3G02090] and (AT2G07727 or ATMG00220) and (AT3G27240 or AT5G40810) and (AT5G13440 or AT5G13430) and (AT2G01090 or AT1G15120) and (AT4G32470 or AT5G25450) and (AT3G10860 or AT5G05370) and AT3G52730 | -
Cytc oxidase | 8 H+, proton [mitochondrion] + 4 Reduced cytochrome c [mitochondrion] + O2, oxygen [mitochondrion] => 2 H2O, water [mitochondrion] + 4 H+, proton [compartment i] + 4 Oxidized cytochrome c [mitochondrion] | several | 1.9.3.1 | cox1 [ATMG01360] and cox2 [ATMG00160] and ATMG00730 and (AT3G15640 or AT1G80230) and (AT2G47380 or AT3G62400 or AT5G61310) and AT4G37380 and (COX6B [AT1G22450] or AT5G57815 or AT4G28060) | -

Subsystem: oxidative phosphorylation